Alanine and aspartate metabolism in Staphylococcus aureus subsp aureus TCH70
Subsystem of AGORA2 Staphylococcus aureus subsp aureus TCH70, a genome-scale metabolic model of Staphylococcus aureus subsp aureus TCH70, version 2.01. It holds 8 reactions and 9 genes.

reaction | equation | compartment | EC | gene rule | PMID
ALAD_L: L-alanine dehydrogenase | L-alanine + H2O + NAD+ -> H+ + NADH + Ammonium + Pyruvate | cytosol | 1.4.1.1 | 548475.3.363.peg or 548475.3.693.peg | -
ALAR: Alanine Racemase | L-alanine <-> D-alanine | cytosol | 5.1.1.1 | 548475.3.2640.peg | -
ALAALA: D-alanine--D-alanine ligase (EC 6.3.2.4) | 2 D-alanine + ATP -> ADP + D-Alanyl-D-alanine + H+ + phosphate | cytosol | 6.3.2.4 | - | -
ARGSL: Argininosuccinate Lyase | N(omega)-(L-Arginino)succinate <-> L-arginine + Fumarate | cytosol | 4.3.2.1 | 548475.3.1189_26.peg or 548475.3.2498_25.peg | -
ARGSS: Argininosuccinate Synthase | L-aspartate + ATP + L-citrulline -> AMP + N(omega)-(L-Arginino)succinate + H+ + Diphosphate | cytosol | 6.3.4.5 | 548475.3.1190_23.peg | -
ASNS1: Asparagine Synthase (Glutamine-Hydrolysing) | L-aspartate + ATP + L-glutamine + H2O -> AMP + L-asparagine + L-glutamate + H+ + Diphosphate | cytosol | 6.3.5.4 | - | -
r0127: L-Asparagine Amidohydrolase / Cyanoamino Acid Metabolism / Nitrogen Metabolism Ec:3.5.1.1 Ec:3.5.1.38 | L-asparagine + H2O -> L-aspartate + Ammonium | cytosol | 3.5.1.38 | 548475.3.403_15.peg | -
ASPTA: Aspartate Transaminase | 2-Oxoglutarate + L-aspartate <-> L-glutamate + Oxaloacetate | cytosol | 2.6.1.1 | 548475.3.2468.peg or 548475.3.2469.peg | -